AGORA2 Escherichia coli DEC15C: Bile acid metabolism
Organism: Escherichia coli DEC15C
6 reactions and 2 genes.

reaction | equation | compartment | EC | gene rule | PMID
7AHSDH: 7-alpha-hydroxysteroid dehydrogenase | Cholate + Nicotinamide adenine dinucleotide <-> 3alpha,12alpha-Dihydroxy-7-oxo-5beta-cholanate + proton + Nicotinamide adenine dinucleotide - reduced | cytosol | - | - | -
7AHSDHepp: 7-alpha hydroxysteroid dehydrogenase, NAD+ dependent, cholate specific, periplasmatic | Cholate [periplasm] + Nicotinamide adenine dinucleotide [cytosol] <-> 3alpha,12alpha-Dihydroxy-7-oxo-5beta-cholanate [periplasm] + proton [cytosol] + Nicotinamide adenine dinucleotide - reduced [cytosol] | several | - | - | -
CDCA7aHSDHepp: 7-alpha hydroxysteroid dehydrogenase, NAD+ dependent, chenodeoxycholate specific, periplasmatic | chenodeoxycholate [periplasm] + Nicotinamide adenine dinucleotide [cytosol] <-> 7-Dehydrochenodeoxycholate [periplasm] + proton [cytosol] + Nicotinamide adenine dinucleotide - reduced [cytosol] | several | - | - | -
GDCABSHepp: Glycodeoxycholate hydrolysis by bile salt hydrolase (EC 3.5.1.24), periplasmatic | Glycodeoxycholic Acid + Water -> deoxycholic acid + Glycine + proton | periplasm | - | - | -
HC01459OR: rxn03289 | 3alpha,7alpha,12alpha,24-Tetrahydroxy-5beta-cholestanoyl-CoA + Nicotinamide adenine dinucleotide <-> 3alpha,7alpha,12alpha-trihydroxy-24-oxo-5beta-cholestan-26-oyl-CoA(4-) + proton + Nicotinamide adenine dinucleotide - reduced | cytosol | - | BE64_RS11500 or BE64_RS03795 | -
TDCABSHepp: Taurodeoxycholate hydrolysis by bile salt hydrolase (EC 3.5.1.24), periplasmatic | Water + Taurodeoxycholic acid -> deoxycholic acid + Taurine | periplasm | - | - | -